N-glycan degradation in Salmonella enterica subsp enterica serovar Kentucky str CDC 191
Subsystem of AGORA2 Salmonella enterica subsp enterica serovar Kentucky str CDC 191, a genome-scale metabolic model of Salmonella enterica subsp enterica serovar Kentucky str CDC 191, version 2.01. It holds 8 reactions and 9 genes.

1. alpha-L-fucoside fucohydrolase
   alpha-L-Fucoside + Water <-> L-fucose + alcohol  (cytosol)
   Genes: WP_000024771.1

2. CMP-N-acetylneuraminate:alpha-N-acetylneuraminyl-2,3-beta-D-galactoside alpha-2,8-N-acetylneuraminyltransferase
   CMP-N-acetyl-beta-neuraminate(2-) + alpha-N-acetylneuraminosyl-(2->3)-beta-D-galactosyl-(1->4)-beta-D-glucosylceramide(1-) <-> CMP + GD3 + proton  (cytosol)
   Genes: SEKB_RS13330 or WP_000348074.1

3. CMP-N-acetylneuraminate:alpha-N-acetylneuraminyl-2,3-beta-D-galactoside alpha-2,8-N-acetylneuraminyltransferase
   alpha-N-Acetylneuraminyl-2,3-beta-D-galactosyl-R + CMP-N-acetyl-beta-neuraminate(2-) <-> alpha-N-Acetylneuraminyl-2,8-alpha-N-acetylneuraminyl-2,3-beta-D- galactosyl-R + CMP + proton  (cytosol)
   Genes: SEKB_RS13330 or WP_000348074.1

4. Acylneuraminyl hydrolase
   N-acetylneuraminate + GT1b <-> GQ1 + Water  (cytosol)
   Genes: WP_000871555.1 or SEKB_RS17195

5. Acylneuraminyl hydrolase
   N-acetylneuraminate + D-galactosyl-N-acylsphingosine + proton <-> N-Acetylneuraminyl-Galactosylceramide + Water  (cytosol)
   Genes: SEKB_RS17195 or WP_000871555.1

6. beta-L-galactose-1-phosphate phosphohydrolase
   D-galactopyranose 1-phosphate + Water <-> L-Galactose + hydrogenphosphate  (cytosol)
   Genes: WP_000830109.1

7. Dolichyl-beta-D-mannosyl-phosphate dolichylphosphohydrolase
   Dolichyl phosphate D-mannose, human liver homolog + 10 Water <-> dolichyl phosphate(2-) + 10 proton + 10 D-Mannose  (cytosol)
   Genes: WP_000595624.1

8. UDP-alpha-D-galactose:D-galactosyl-(1->4)-beta-D-glucosyl-R 3-beta-galactosyltransferase
   D-Galactosyl-1,4-beta-D-glucosyl-R + UDP-D-galactose(2-) <-> D-Galactosyl-1,3-beta-D-galactosyl-1,4-beta-D-glucosyl-R + proton + UDP  (cytosol)
   Genes: WP_000741221.1 or SEKB_RS05270